Arginine and proline metabolism in an organism or community that the file does not name
Subsystem of test_model (AzizBenA/iABA974_SoF1_GEM), a genome-scale metabolic model of an organism or community that the file does not name. It holds 37 reactions and 35 genes.
The model file names no subsystems; reactions are grouped by the subsystem or pathway that their identifiers have in BiGG, VMH, KEGG or MetaCyc, so a group may be only a fragment of its pathway.

reaction | equation | compartment | EC | gene rule | PMID
ACODA: Acetylornithine deacetylase | N2-Acetyl-L-ornithine + H2O → Acetate + Ornithine | cytosol | 3.5.1.14, 3.5.1.16 | AAFOLC_12265 or AAFOLC_14555 or AAFOLC_14890 or AAFOLC_20205 | -
OCBT: Ornithine carbamoyltransferase | Carbamoyl phosphate + Ornithine ⇌ L-Citrulline + H+ + Phosphate | cytosol | 2.1.3.3 | AAFOLC_05210 | -
ARGSS: Argininosuccinate synthase | L-Aspartate + ATP + L-Citrulline → AMP + N(omega)-(L-Arginino)succinate + H+ + Diphosphate | cytosol | 6.3.4.5 | AAFOLC_00835 | -
ARGSL: Argininosuccinate lyase | N(omega)-(L-Arginino)succinate ⇌ L-Arginine + Fumarate | cytosol | 4.3.2.1 | AAFOLC_02920 | -
ARGR: Arginine racemase | L-Arginine ⇌ D-Arginine | cytosol | - | - | -
ORNDC: Ornithine Decarboxylase | H+ + Ornithine → CO2 + Putrescine | cytosol | 4.1.1.17 | AAFOLC_00965 | -
PTRCTA: Putrescine Transaminase | 2-Oxoglutarate + Putrescine → 4-Aminobutanal + L-Glutamate | cytosol | 2.6.1.29, 2.6.1.82 | AAFOLC_09890 or AAFOLC_10795 | -
ABUTD: Aminobutyraldehyde dehydrogenase | 4-Aminobutanal + H2O + NAD+ → 4-Aminobutanoate + 2 H+ + NADH | cytosol | 1.2.1.-, 1.2.1.19, 1.2.1.3 | AAFOLC_02270 or AAFOLC_08760 or AAFOLC_09880 or AAFOLC_10255 or AAFOLC_16740 or AAFOLC_20965 | -
ABTA: 4-aminobutyrate transaminase | 4-Aminobutanoate + 2-Oxoglutarate → L-Glutamate + Succinic semialdehyde | cytosol | 2.6.1.19 | AAFOLC_05205 or AAFOLC_10795 | -
ACGS: N-acetylglutamate synthase | Acetyl-CoA + L-Glutamate → N-Acetyl-L-glutamate + CoA + H+ | cytosol | 2.3.1.1 | AAFOLC_20205 | -
ACGK: Acetylglutamate kinase | N-Acetyl-L-glutamate + ATP → N-Acetyl-L-glutamyl 5-phosphate + ADP | cytosol | 2.7.2.8 | AAFOLC_04295 | -
AGPR: N-acetyl-g-glutamyl-phosphate reductase | N-Acetyl-L-glutamate 5-semialdehyde + NADP+ + Phosphate ⇌ N-Acetyl-L-glutamyl 5-phosphate + H+ + NADPH | cytosol | 1.2.1.38 | AAFOLC_14065 | -
ACOTA: Acetylornithine transaminase | N2-Acetyl-L-ornithine + 2-Oxoglutarate ⇌ N-Acetyl-L-glutamate 5-semialdehyde + L-Glutamate | cytosol | 2.6.1.11 | AAFOLC_05205 or AAFOLC_10795 | -
NACODA: N-acetylornithine deacetylase | N-Acetyl-L-glutamate 5-semialdehyde + H2O → Acetate + L-Glutamate 5-semialdehyde | cytosol | - | AAFOLC_12265 or AAFOLC_14555 | -
ORNTA: Ornithine transaminase | 2-Oxoglutarate + Ornithine ⇌ L-Glutamate 5-semialdehyde + L-Glutamate | cytosol | 2.6.1.13 | AAFOLC_05205 | -
GLU5K: Glutamate 5-kinase | ATP + L-Glutamate → ADP + L-Glutamate 5-phosphate | cytosol | 2.7.2.11 | AAFOLC_01285 | -
G5SD: Glutamate-5-semialdehyde dehydrogenase | L-Glutamate 5-phosphate + H+ + NADPH → L-Glutamate 5-semialdehyde + NADP+ + Phosphate | cytosol | 1.2.1.41 | AAFOLC_01275 | -
SSALx: Succinate-semialdehyde dehydrogenase (NAD) | H2O + NAD+ + Succinic semialdehyde → 2 H+ + NADH + Succinate | cytosol | 1.2.1.16, 1.2.1.24 | AAFOLC_10255 or AAFOLC_16925 or AAFOLC_19340 or AAFOLC_19755 | -
SSALy: Succinate-semialdehyde dehydrogenase (NADP) | H2O + NADP+ + Succinic semialdehyde → 2 H+ + NADPH + Succinate | cytosol | 1.2.1.16, 1.2.1.79 | AAFOLC_10255 or AAFOLC_16740 or AAFOLC_19340 or AAFOLC_19755 | -
AGMT: Agmatinase | Agmatine + H2O → Putrescine + Urea | cytosol | 3.5.3.11 | AAFOLC_10950 | -
AMPTASEPG: Aminopeptidase (pro-gly) | H2O + L-Prolinylglycine → Glycine + L-Proline | cytosol | - | AAFOLC_00045 or AAFOLC_06230 or AAFOLC_18495 | -
PROD2: Proline dehydrogenase | FAD + L-Proline → 1-Pyrroline-5-carboxylate + FADH2 + H+ | cytosol | 1.5.-.-, 1.5.99.8 | AAFOLC_16295 | -
P5CD: 1-pyrroline-5-carboxylate dehydrogenase | 1-Pyrroline-5-carboxylate + 2 H2O + NAD+ → L-Glutamate + H+ + NADH | cytosol | 1.2.1.88, 1.5.1.12 | AAFOLC_16295 | -
P5CR: Pyrroline-5-carboxylate reductase | 1-Pyrroline-5-carboxylate + 2 H+ + NADPH → NADP+ + L-Proline | cytosol | 1.5.1.2 | AAFOLC_22230 | -
PROD3: Proline dehydrogenase (q8) | L-Proline + Ubiquinone-8 → 1-Pyrroline-5-carboxylate + H+ + Ubiquinol-8 | cytosol | - | AAFOLC_16295 | -
P5CRx: Pyrroline-5-carboxylate reductase(nadh) | 1-Pyrroline-5-carboxylate + 2 H+ + NADH → NAD+ + L-Proline | cytosol | 1.5.1.2, 1.5.99.8 | AAFOLC_22230 | -
PROR | L-Proline ⇌ D-Proline + H+ | cytosol | - | - | -
CBPS: Carbamoyl-phosphate synthase (glutamine-hydrolysing) | 2 ATP + L-Glutamine + H2O + Bicarbonate → 2 ADP + Carbamoyl phosphate + L-Glutamate + 2 H+ + Phosphate | cytosol | 6.3.5.5 | AAFOLC_10040 or AAFOLC_21620 or (AAFOLC_10040 and AAFOLC_21620) | -
HPROa: L hydroxyproline reductase  NAD | L 1 Pyrroline 3 hydroxy 5 carboxylate + 2 H+ + NADH → Trans 4 Hydroxy L proline + NAD+ | cytosol | 1.5.1.12, 1.5.1.2 | AAFOLC_22230 | -
HPROb: L hydroxyproline reductase  NADP | L 1 Pyrroline 3 hydroxy 5 carboxylate + 2 H+ + NADPH ⇌ Trans 4 Hydroxy L proline + NADP+ | cytosol | 1.5.1.12, 1.5.1.2 | AAFOLC_22230 | -
OARGDC: Oxoarginine decarboxylase | 2-Oxoarginine + H+ → CO2 + 4-Guanidinobutanal | cytosol | 4.1.1.75 | - | -
GDBTALDH: 4 Guanidinobutanoate | 4-Guanidinobutanal + H2O + NAD+ → 4 Guanidinobutanoate + 2 H+ + NADH | cytosol | 1.2.1.54 | AAFOLC_09880 | -
GUDBUTNAH: 4-Guanidinobutanoate amidinohydrolase | 4 Guanidinobutanoate + H2O → 4-Aminobutanoate + Urea | cytosol | 3.5.3.7 | - | -
PY5CCR | L 1 Pyrroline 3 hydroxy 5 carboxylate + NADH + 2 H+ → Trans 4 Hydroxy L proline + NAD+ | cytosol | - | AAFOLC_22230 | -
PY5CCR2 | L 1 Pyrroline 3 hydroxy 5 carboxylate + NADPH + 2 H+ → Trans 4 Hydroxy L proline + NADP+ | cytosol | - | AAFOLC_22230 | -
PY5CDHE | L 1 Pyrroline 3 hydroxy 5 carboxylate + 2 H2O + NADP+ → L erythro 4 Hydroxyglutamate + H+ + NADPH | cytosol | - | - | -
EHGLAT: L erythro 4 Hydroxyglutamate2 oxoglutarate aminotransferase | 2-Oxoglutarate + L erythro 4 Hydroxyglutamate → 4 Hydroxy 2 oxoglutarate + L-Glutamate | cytosol | 2.6.1.23 | AAFOLC_04000 or AAFOLC_05700 or AAFOLC_09940 | -

Genes: AAFOLC_05205, AAFOLC_10795, AAFOLC_02270, AAFOLC_08760, AAFOLC_09880, AAFOLC_10255, AAFOLC_16740, AAFOLC_20965, AAFOLC_04295, AAFOLC_20205, AAFOLC_12265, AAFOLC_14555, AAFOLC_14890, AAFOLC_10950, AAFOLC_14065, AAFOLC_00045, AAFOLC_06230, AAFOLC_18495, AAFOLC_02920, AAFOLC_00835, AAFOLC_10040, AAFOLC_21620, AAFOLC_04000, AAFOLC_05700, AAFOLC_09940, AAFOLC_01275, AAFOLC_01285, AAFOLC_22230, AAFOLC_05210, AAFOLC_00965, AAFOLC_16295, AAFOLC_09890, AAFOLC_16925, AAFOLC_19340, AAFOLC_19755